One subsystem of AGORA2 Campylobacter coli H8, a genome-scale metabolic model of Campylobacter coli H8, version 2.01: 14 reactions and 16 genes.

1. Lysine biosynthesis AAA pathway 2/AcetylCoA to Lysine
   N2-Acetyl-L-aminoadipyl-delta-phosphate + NADPH → N2-Acetyl-L-aminoadipate semialdehyde + NADP+ + phosphate  (cytosol)
   Genes: WP_002804984.1 or CCO93_RS07820

2. N2-(D-1-carboxylethyl)-L-lysine:NADP+ oxidoreductase (L-lysine-forming)
   H2O + Lysopine + NADP+ ⇌ H+ + L-lysine + NADPH + Pyruvate  (cytosol)
   Genes: WP_002839216.1 or CCO93_RS08090

3. lysine decarboxylase, EC 4.1.1.18
   H+ + L-lysine → 1,5-Diaminopentane + CO2  (cytosol)
   Genes: CCO93_RS01875 or speA

4. N6-(L-1,3-Dicarboxypropyl)-L-lysine:NAD+ oxidoreductase, EC 1.5.1.7
   H2O + NAD+ + L-saccharopinate(1-) ⇌ 2-Oxoglutarate + H+ + L-lysine + NADH  (cytosol)
   Genes: WP_002796820.1

5. succinyldiaminopimelate transaminase, EC 2.6.1.17
   2-Oxoglutarate + N-Succinyl-LL-2,6-diaminoheptanedioate ⇌ L-glutamate + N-Succinyl-2-L-amino-6-oxoheptanedioate  (cytosol)
   Genes: CCO93_RS01710

6. N6-(L-1,3-Dicarboxypropyl)-L-lysine:NAD+ oxidoreductase
   H2O + NAD+ + L-saccharopinate(1-) ⇌ L-allysine + L-glutamate + H+ + NADH  (cytosol)
   Genes: WP_002778575.1

7. dihydrodipicolinate synthase, EC 4.3.3.7
   L-Aspartate 4-semialdehyde + Pyruvate → 2,3-Dihydrodipicolinate + 2 H2O + H+  (cytosol)

8. dihydrodipicolinate reductase (NADPH), EC 1.3.1.26
   2,3-Dihydrodipicolinate + H+ + NADPH → NADP+ + 2,3,4,5-Tetrahydrodipicolinate  (cytosol)

9. tetrahydrodipicolinate succinylase, EC 2.3.1.117
   H2O + Succinyl-CoA + 2,3,4,5-Tetrahydrodipicolinate → CoA + N-Succinyl-2-L-amino-6-oxoheptanedioate  (cytosol)
   Genes: CCO93_RS01375 or CCO93_RS01375

10. L-2-Amino-6-oxopimelate conversion to 2,3,4,5-Tetrahydrodipicolinate (spontaneous)
   L-2-Amino-6-oxopimelate → H2O + H+ + 2,3,4,5-Tetrahydrodipicolinate  (cytosol)

11. succinyl-diaminopimelate desuccinylase, EC 3.5.1.18
   H2O + N-Succinyl-LL-2,6-diaminoheptanedioate → LL-2,6-Diaminoheptanedioate + Succinate  (cytosol)
   Genes: CCO93_RS07950

12. diaminopimelate epimerase, EC 5.1.1.7
   LL-2,6-Diaminoheptanedioate ⇌ meso-2,6-Diaminoheptanedioate  (cytosol)
   Genes: WP_002795329.1 or CCO93_RS03755

13. diaminopimelate decarboxylase, EC 4.1.1.20
   meso-2,6-Diaminoheptanedioate + H+ → CO2 + L-lysine  (cytosol)
   Genes: WP_002822615.1 or CCO93_RS05415

14. rxn01421
   2-oxoadipate(2-) + NAD+ + Ammonium ⇌ 2-aminomuconate(2-) + H2O + H+ + NADH  (cytosol)
   Genes: WP_002843261.1

Subsystem: Lysine metabolism